A KEGG organism pathway
Organism: Bacillus cereus Q1 (Prokaryotes > Bacteria > Bacilli > Bacillus)
Derived from the reference map by orthology, which does not show that the pathway is active here.

Reactions:
  Chorismate <=> Isochorismate (R01717, EC 5.4.4.2). Catalysed by isochorismate synthase: dhbC (BCQ_2295); menaquinone-specific isochorismate synthase: menF (BCQ_4674).
  Isochorismate => (2S,3S)-2,3-Dihydro-2,3-dihydroxybenzoate. Isochorismate + H2O <=> (2S,3S)-2,3-Dihydro-2,3-dihydroxybenzoate + Pyruvate (R03037, EC 3.3.2.1). Catalysed by bifunctional isochorismate lyase / aryl carrier protein: entB (BCQ_2297).
  (2S,3S)-2,3-Dihydro-2,3-dihydroxybenzoate => 2,3-Dihydroxybenzoate. (2S,3S)-2,3-Dihydro-2,3-dihydroxybenzoate + NAD+ <=> 2,3-Dihydroxybenzoate + NADH + H+ (R01505, EC 1.3.1.28). Catalysed by 2,3-dihydro-2,3-dihydroxybenzoate dehydrogenase: entA (BCQ_2294).
  2,3-Dihydroxybenzoate => Enterochelin. 6 ATP + 3 2,3-Dihydroxybenzoate + 3 L-Serine <=> Enterochelin + 6 AMP + 6 Diphosphate (R07644, EC 6.3.2.14). Catalysed by bifunctional isochorismate lyase / aryl carrier protein: entB; 2,3-dihydroxybenzoate---[aryl-carrier protein] ligase: dhbE (BCQ_2296).

Other genes on the map:
  dhbF (BCQ_2298): nonribosomal peptide synthetase DhbF [K04780; EC 6.2.1.66]

The pathway described above: Biosynthesis of siderophore group nonribosomal peptides - Bacillus cereus Q1
KEGG pathway bcq01053
Class: Metabolism > Metabolism of terpenoids and polyketides
